One subsystem of C_beijerinckii_13821 (DriesClose/Validation-PaRMMoSaHN), a genome-scale metabolic model of an organism or community that the file does not name: 5 reactions and 5 genes.

1. D-Glucitol:NAD+ 2-oxidoreductase, EC 1.1.1.14
   NAD + Sorbitol ⇌ H+ + NADH + D-Fructose  (cytosol)
   Genes: EGBHEG_07825 or EGBHEG_20870 or EGBHEG_25660

2. ATP:D-fructose 6-phosphotransferase, EC 2.7.1.4
   ATP + D-Fructose → H+ + ADP + D-fructose-6-phosphate  (cytosol)
   Genes: EGBHEG_06255 or EGBHEG_12540

3. ATP:D-fructose 6-phosphotransferase, EC 2.7.1.4
   ATP + D-Fructose → H+ + ADP + 6-O-phosphonato-beta-D-fructofuranose  (cytosol)
   Genes: EGBHEG_06255 or EGBHEG_12540

4. L-iditol:NAD+ 2-oxidoreductase, EC 1.1.1.14
   NAD + L-Iditol ⇌ H+ + NADH + L-Sorbose  (cytosol)
   Genes: EGBHEG_07825 or EGBHEG_20870 or EGBHEG_25660

5. ATP:D-fructose 6-phosphotransferase, EC 2.7.1.4
   ATP + FRUCTOSE → H+ + ADP + 6-O-phosphonato-beta-D-fructofuranose  (cytosol)
   Genes: EGBHEG_06255 or EGBHEG_12540

Genes: EGBHEG_06255, EGBHEG_12540, EGBHEG_07825, EGBHEG_20870, EGBHEG_25660

Subsystem: D-sorbitol degradation I